Roseibacterium-elongatum (paromita98/RECONSTRUCTION-OF-GENOME-SCALE-METABOLIC-MODEL): dopamine degradation
Organism: Roseicyclus elongatus
24 reactions and 10 genes.

1. 2,5-dioxopentanoate:NADP+ 5-oxidoreductase (rxn00196_c0), EC 1.2.1.3, 1.1.1.70
   H2O + NADP + 2,5-Dioxopentanoate ⇌ 2 H+ + 2-Oxoglutarate + NADPH  (cytosol)
   Genes: NZ_CP004372_1_1262271_1260901 or NZ_CP004372_1_2198519_2197092 or NZ_CP004372_1_3537424_3536006 or NZ_CP004372_1_561584_560139 or NZ_CP004372_1_776110_774680
   KEGG R00264; MetaNetX MNXR106443

2. Acetaldehyde:NAD+ oxidoreductase (rxn00506_c0), EC 1.2.1.3, 1.1.1.70
   H2O + NAD + Acetaldehyde → 2 H+ + NADH + Acetate  (cytosol)
   Genes: NZ_CP004372_1_1262271_1260901 or NZ_CP004372_1_1632638_1631514 or NZ_CP004372_1_2198519_2197092 or NZ_CP004372_1_3537424_3536006 or NZ_CP004372_1_561584_560139 or NZ_CP004372_1_776110_774680
   KEGG R00710; MetaNetX MNXR95749

3. 3-aminopropanal:NAD+ oxidoreductase (rxn00653_c0), EC 1.2.1.3, 1.1.1.70
   2 H+ + NADH + beta-Alanine ⇌ H2O + NAD + 3-Aminopropanal  (cytosol)
   Genes: NZ_CP004372_1_1262271_1260901 or NZ_CP004372_1_1632638_1631514 or NZ_CP004372_1_2198519_2197092 or NZ_CP004372_1_3537424_3536006 or NZ_CP004372_1_561584_560139 or NZ_CP004372_1_776110_774680
   KEGG R00904; MetaNetX MNXR95748

4. D-Glyceraldehyde:NAD+ oxidoreductase (rxn01286_c0), EC 1.2.1.3, 1.1.1.70
   H2O + NAD + D-Glyceraldehyde → 2 H+ + NADH + Glycerate  (cytosol)
   Genes: NZ_CP004372_1_1262271_1260901 or NZ_CP004372_1_2198519_2197092 or NZ_CP004372_1_3537424_3536006 or NZ_CP004372_1_561584_560139 or NZ_CP004372_1_776110_774680
   KEGG R01752; MetaNetX MNXR100310

5. 4-Aminobutyraldehyde:NAD+ oxidoreductase (rxn01459_c0), EC 1.2.1.3, 1.1.1.70
   H2O + NADP + 4-Aminobutanal → 2 H+ + NADPH + GABA  (cytosol)
   Genes: NZ_CP004372_1_1262271_1260901 or NZ_CP004372_1_2198519_2197092 or NZ_CP004372_1_3537424_3536006 or NZ_CP004372_1_561584_560139 or NZ_CP004372_1_776110_774680
   KEGG R01986; MetaNetX MNXR94991

6. Tryptamine:oxygen oxidoreductase(deaminating)(flavin-containing) (rxn01564_c0), EC 1.4.3.22
   H2O + O2 + Tryptamine → H2O2 + NH3 + Indoleacetaldehyde  (cytosol)
   KEGG R02173; MetaNetX MNXR104952

7. Indole-3-acetaldehyde:NAD+ oxidoreductase (rxn01937_c0), EC 1.2.1.3, 1.1.1.70
   H2O + NAD + Indoleacetaldehyde ⇌ 2 H+ + NADH + Indoleacetate  (cytosol)
   Genes: NZ_CP004372_1_1262271_1260901 or NZ_CP004372_1_2198519_2197092 or NZ_CP004372_1_3537424_3536006 or NZ_CP004372_1_561584_560139 or NZ_CP004372_1_776110_774680
   KEGG R02678; MetaNetX MNXR95744

8. 4-aminobutanal:NAD+ 1-oxidoreductase (rxn01851_c0), EC 1.2.1.3, 1.1.1.70
   H2O + NAD + 4-Aminobutanal → 2 H+ + NADH + GABA  (cytosol)
   Genes: NZ_CP004372_1_1262271_1260901 or NZ_CP004372_1_2198519_2197092 or NZ_CP004372_1_3537424_3536006 or NZ_CP004372_1_561584_560139 or NZ_CP004372_1_776110_774680
   KEGG R02549; MetaNetX MNXR95191

9. 2-Propyn-1-al:NAD+ oxidoreductase (rxn02106_c0), EC 1.2.1.3, 1.1.1.70
   H2O + NAD + 2-Propyn-1-al ⇌ 2 H+ + NADH + Propynoate  (cytosol)
   Genes: NZ_CP004372_1_1262271_1260901 or NZ_CP004372_1_2198519_2197092 or NZ_CP004372_1_3537424_3536006 or NZ_CP004372_1_561584_560139 or NZ_CP004372_1_776110_774680
   KEGG R02940; MetaNetX MNXR107839

10. D-Glucuronolactone:NAD+ oxidoreductase (rxn02122_c0), EC 1.2.1.3, 1.1.1.70
   2 H2O + NAD + Glucurone → 3 H+ + NADH + D-Glucarate  (cytosol)
   Genes: NZ_CP004372_1_1262271_1260901 or NZ_CP004372_1_2198519_2197092 or NZ_CP004372_1_3537424_3536006 or NZ_CP004372_1_561584_560139 or NZ_CP004372_1_776110_774680
   KEGG R02957; MetaNetX MNXR95753

11. 4-Trimethylammoniobutanal:NAD+ 1-oxidoreductase (rxn02350_c0), EC 1.2.1.47
   H2O + NAD + 4-Trimethylammoniobutanal ⇌ 2 H+ + NADH + gamma-butyrobetaine  (cytosol)
   Genes: NZ_CP004372_1_1262271_1260901 or NZ_CP004372_1_1632611_1631493 or NZ_CP004372_1_2198498_2197077 or NZ_CP004372_1_3537403_3535997 or NZ_CP004372_1_561584_560139 or NZ_CP004372_1_776110_774680
   KEGG R03283; MetaNetX MNXR108074

12. 3,4-Dihydroxyphenylacetaldehyde:NAD+ oxidoreductase (rxn02364_c0), EC 1.2.1.3, 1.1.1.70
   H2O + NAD + Protocatechuatealdehyde ⇌ 2 H+ + NADH + Homoprotocatechuate  (cytosol)
   Genes: NZ_CP004372_1_1262271_1260901 or NZ_CP004372_1_1632638_1631514 or NZ_CP004372_1_2198519_2197092 or NZ_CP004372_1_3537424_3536006 or NZ_CP004372_1_561590_560148 or NZ_CP004372_1_776110_774680
   KEGG R03300; MetaNetX MNXR94831

13. (S)-Methylmalonate semialdehyde:NAD+ oxidoreductase (rxn02729_c0), EC 1.2.1.3, 1.1.1.70
   H2O + NAD + 3-Oxo-2-methylpropanoate ⇌ 2 H+ + NADH + Methylmalonate  (cytosol)
   Genes: NZ_CP004372_1_1262271_1260901 or NZ_CP004372_1_2198519_2197092 or NZ_CP004372_1_3537424_3536006 or NZ_CP004372_1_561584_560139 or NZ_CP004372_1_776110_774680

14. Imidazole acetaldehyde:NAD+ oxidoreductase (rxn02853_c0), EC 1.2.1.3, 1.1.1.70
   H2O + NAD + Imidazole acetaldehyde ⇌ 2 H+ + NADH + 4-Imidazoleacetate  (cytosol)
   Genes: NZ_CP004372_1_1262271_1260901 or NZ_CP004372_1_2198519_2197092 or NZ_CP004372_1_3537424_3536006 or NZ_CP004372_1_561584_560139 or NZ_CP004372_1_776110_774680
   KEGG R04065; MetaNetX MNXR95745

15. 3alpha,7alpha-Dihydroxy-5beta-cholestan-26-al:NAD+ oxidoreductase (rxn03106_c0), EC 1.2.1.3, 1.1.1.70
   H2O + NAD + 3alpha,7alpha-Dihydroxy-5beta-cholestan-26-al ⇌ 2 H+ + NADH + 3alpha,7alpha-Dihydroxy-5beta-cholestanate  (cytosol)
   Genes: NZ_CP004372_1_1262271_1260901 or NZ_CP004372_1_2198519_2197092 or NZ_CP004372_1_3537424_3536006 or NZ_CP004372_1_561584_560139 or NZ_CP004372_1_776110_774680
   KEGG R04506; MetaNetX MNXR108934

16. 3,4-Dihydroxymandelaldehyde:NAD+ oxidoreductase (rxn03335_c0), EC 1.2.1.3, 1.1.1.70
   H2O + NAD + 3,4-Dihydroxymandelaldehyde ⇌ 2 H+ + NADH + Dihydroxymandelic acid  (cytosol)
   Genes: NZ_CP004372_1_1262271_1260901 or NZ_CP004372_1_1632638_1631514 or NZ_CP004372_1_2198519_2197092 or NZ_CP004372_1_3537424_3536006 or NZ_CP004372_1_561584_560139 or NZ_CP004372_1_776110_774680
   KEGG R04882; MetaNetX MNXR109188

17. 3-Methoxy-4-hydroxyphenylglycolaldehyde:NAD+ oxidoreductase (rxn03343_c0), EC 1.2.1.3, 1.1.1.70
   H2O + NAD + 3-Methoxy-4-hydroxyphenylglycolaldehyde ⇌ 2 H+ + NADH + Vanillylmandelic acid  (cytosol)
   Genes: NZ_CP004372_1_1262271_1260901 or NZ_CP004372_1_1632638_1631514 or NZ_CP004372_1_2198519_2197092 or NZ_CP004372_1_3537424_3536006 or NZ_CP004372_1_561584_560139 or NZ_CP004372_1_776110_774680
   KEGG R04891; MetaNetX MNXR109196

18. 5-Hydroxyindoleacetaldehyde:NAD+ oxidoreductase (rxn03354_c0), EC 1.2.1.3, 1.1.1.70
   H2O + NAD + 5-Hydroxyindoleacetaldehyde ⇌ 2 H+ + NADH + 5-Hydroxyindoleacetate  (cytosol)
   Genes: NZ_CP004372_1_1262271_1260901 or NZ_CP004372_1_2198519_2197092 or NZ_CP004372_1_3537424_3536006 or NZ_CP004372_1_561584_560139 or NZ_CP004372_1_776110_774680
   KEGG R04903; MetaNetX MNXR109205

19. N4-Acetylaminobutanal:NAD+ oxidoreductase (rxn03423_c0), EC 1.2.1.3, 1.1.1.70
   H2O + NAD + N4-Acetylaminobutanal ⇌ 2 H+ + NADH + 4-Acetamidobutanoate  (cytosol)
   Genes: NZ_CP004372_1_1262271_1260901 or NZ_CP004372_1_2198519_2197092 or NZ_CP004372_1_3537424_3536006 or NZ_CP004372_1_561584_560139 or NZ_CP004372_1_776110_774680
   KEGG R05050; MetaNetX MNXR101805

20. Chloroacetaldehyde:NAD+ oxidoreductase (rxn03598_c0), EC 1.2.1.3, 1.1.1.70
   H2O + NAD + 2-Chloroethanal ⇌ 2 H+ + NADH + Chloroacetic acid  (cytosol)
   Genes: NZ_CP004372_1_1262271_1260901 or NZ_CP004372_1_2198519_2197092 or NZ_CP004372_1_3537424_3536006 or NZ_CP004372_1_561584_560139 or NZ_CP004372_1_776110_774680
   KEGG R05286; MetaNetX MNXR109457

21. Aldehyde:NAD+ oxidoreductase (rxn04234_c0), EC 1.2.1.3, 1.1.1.70
   H2O + NAD + Perillaldehyde ⇌ 2 H+ + NADH + Perillic acid  (cytosol)
   Genes: NZ_CP004372_1_1262271_1260901 or NZ_CP004372_1_2198519_2197092 or NZ_CP004372_1_3537424_3536006 or NZ_CP004372_1_561584_560139 or NZ_CP004372_1_776110_774680
   KEGG R06366; MetaNetX MNXR110183

22. 1-octanal dehydrogenase (NAD+) (rxn09975_c0), EC 1.2.1.3, 1.1.1.70
   H2O + NAD + octanal ⇌ 2 H+ + NADH + octanoate  (cytosol)
   Genes: NZ_CP004372_1_1262271_1260901 or NZ_CP004372_1_2198519_2197092 or NZ_CP004372_1_3537424_3536006 or NZ_CP004372_1_561584_560139 or NZ_CP004372_1_776110_774680
   MetaNetX MNXR95760

23. fatty aldehyde dehydrogenase (rxn19124_c0), EC 1.2.1.3, 1.1.1.70
   H2O + NAD + 1-Octanal ⇌ 2 H+ + NADH + octanoate  (cytosol)
   Genes: NZ_CP004372_1_1262271_1260901 or NZ_CP004372_1_2198519_2197092 or NZ_CP004372_1_3537424_3536006 or NZ_CP004372_1_561584_560139 or NZ_CP004372_1_776110_774680

24. 3-Butyn-1-al:NAD+ oxidoreductase (rxn33160_c0), EC 1.2.1.3, 1.1.1.70
   H2O + NAD + 3-Butyn-1-al ⇌ 2 H+ + NADH + 3-Butynoate  (cytosol)
   Genes: NZ_CP004372_1_1262271_1260901 or NZ_CP004372_1_2198519_2197092 or NZ_CP004372_1_3537424_3536006 or NZ_CP004372_1_561584_560139 or NZ_CP004372_1_776110_774680